Terpenoid backbone biosynthesis in an organism or community that the file does not name
Subsystem of iCTH665 (maranasgroup/iCTH669), a genome-scale metabolic model of an organism or community that the file does not name. It holds 3 reactions and 4 genes.
The model file names no subsystems; reactions are grouped by the subsystem or pathway that their identifiers have in BiGG, VMH, KEGG or MetaCyc, so a group may be only a fragment of its pathway.

- 1 Hydroxy 2 methyl 2 butenyl 4 diphosphate c + 2 H plus c + NADPH_c -> H2O_c + Isopentenyl diphosphate c + NADP_c in the cytosol. isopentenyl-diphosphate:NAD(P)+ oxidoreductase (EC 1.17.7.4), encoded by GenBank_hydroxymethylbutenyl_pyrophosphate_reductase_Clo1313_1510.
- Farnesyldiphosphate_c + 4 Isopentenyl diphosphate c -> 4 H plus c + all trans Heptaprenyl diphosphate c + 4 PPi_c in the cytosol. Heptaprenyl pyrophosphate synthase (EC 2.5.1.30), encoded by GenBank_Polyprenyl_synthetase_Clo1313_1673 or GenBank_Heptaprenyl_diphosphate_synthase_component_I_Clo1313_1674.
- 2 C methyl D erythritol2 4 cyclodiphosphate c + 2 Reducedferredoxin_c + H plus c -> 2 Oxidizedferredoxin_c + 1 Hydroxy 2 methyl 2 butenyl 4 diphosphate c + H2O_c in the cytosol. 4-hydroxy-3-methylbut-2-en-1-yl-diphosphate:oxidized ferredoxin oxidoreductase (EC 1.17.7.1), encoded by GenBank_1__hydroxy__2__methyl__2__E__butenyl_4__diphosphate_synthase_Clo1313_1218.